One subsystem of SRR9220159.asm1 (Gibbons-Lab/2021_microbiome_course_data), a genome-scale metabolic model of an organism or community that the file does not name: 20 reactions and 13 genes.
The model file names no subsystems; reactions are grouped by the subsystem or pathway that their identifiers have in BiGG, VMH, KEGG or MetaCyc, so a group may be only a fragment of its pathway.

1. Betaine-aldehyde dehydrogenase, EC 1.2.1.8
   Betaine aldehyde + H2O + NADP+ => Glycine betaine + 2 H+ + NADPH  (cytosol)
   Genes: k141_60_174

2. Glycine betaine demethylase
   Glycine betaine + H2O + O2 => N,N-Dimethylglycine + Formaldehyde + Hydrogen peroxide  (cytosol)
   Genes: k141_88_14

3. Dimethylglycine dehydrogenase
   N,N-Dimethylglycine + H2O + NAD+ <=> Formaldehyde + H+ + NADH + Sarcosine  (cytosol)
   Genes: k141_101_6 and k141_41_54

4. Sarcosine oxidase  tetrahydrofolate dependent
   O2 + Sarcosine + 5,6,7,8-Tetrahydrofolate => Glycine + Hydrogen peroxide + 5,10-Methylenetetrahydrofolate  (cytosol)
   Genes: k141_106_26

5. Creatinase
   Creatine cytosol + H2O => Sarcosine + Urea  (cytosol)
   Genes: k141_206_63

6. Carnitine 3 dehydrogenase
   L-Carnitine + NAD+ => 3 dehydrocarnitine + H+ + NADH  (cytosol)

7. 3 oxoacid CoA transferase  Succinyl CoA dehydrocarnitine
   3 dehydrocarnitine + Succinyl-CoA => 3 dehydrocarnitine coenzyme A + Succinate  (cytosol)
   Genes: k141_129_122 and k141_129_123

8. Glycine betaine CoA C acetyltransferase
   CoA + 3 dehydrocarnitine coenzyme A <=> Acetyl-CoA + Glycine betaine coenzyme A  (cytosol)
   Genes: k141_215_10

9. Glycine betaine CoA thioesterase
   Glycine betaine coenzyme A + H2O => CoA + Glycine betaine + H+  (cytosol)

10. Gamma glutamyl delta amino valeric acid hydrolase
   Gamma glutamyl gamma delta Aminovalerate acid + H2O => 5-Aminopentanoate + L-Glutamate  (cytosol)
   Genes: k141_169_49

11. Gamma glutamyl cadaverine synthase
   1,5-Diaminopentane + ATP + L-Glutamate => ADP + Gamma glutamyl cadaverine synthase + H+ + Phosphate  (cytosol)
   Genes: k141_169_50

12. Gamma glutamyl cadaverine oxidase
   Gamma glutamyl cadaverine synthase + H2O + O2 => Gamma glutamyl delta Aminopentanal + Hydrogen peroxide + Ammonium  (cytosol)
   Genes: k141_169_46

13. Gamma glutamyl delta aminovalerate dehydrogenase
   Gamma glutamyl delta Aminopentanal + H2O + NAD+ <=> Gamma glutamyl gamma delta Aminovalerate acid + 2 H+ + NADH  (cytosol)
   Genes: k141_169_47

14. Gamma glutamyl diaminopropane synthase
   1 3 Diaminopropane + ATP + L-Glutamate => ADP + Gamma glutamyl diaminopropane + H+ + Phosphate  (cytosol)
   Genes: k141_169_50

15. Gamma glutamyl diaminopropane oxidase
   Gamma glutamyl diaminopropane + H2O + O2 => Gamma glutamyl beta Aminopropion aldehyde + Hydrogen peroxide + Ammonium  (cytosol)
   Genes: k141_169_46

16. Gamma glutamyl beta aminopropionate dehydrogenase
   Gamma glutamyl beta Aminopropion aldehyde + H2O + NAD+ <=> Gamma glutamyl gamma beta Aminopropionate + 2 H+ + NADH  (cytosol)
   Genes: k141_169_47

17. Gamma glutamyl beta aminopropionic acid hydrolase
   Gamma glutamyl gamma beta Aminopropionate + H2O => Beta-Alanine + L-Glutamate  (cytosol)
   Genes: k141_169_49

18. Gamma glutamyl spermidine synthase
   ATP + L-Glutamate + Spermidine => ADP + Gamma glutamyl spermidine + H+ + Phosphate  (cytosol)
   Genes: k141_169_50

19. Gamma glutamyl spermidine oxidase
   Gamma glutamyl spermidine + H2O + O2 => 1 3 Diaminopropane + Gamma-glutamyl-gamma-butyraldehyde + Hydrogen peroxide  (cytosol)
   Genes: k141_169_46

20. Gamma glutamyl gamma aminobutyric acid dehydrogenase
   Gamma-glutamyl-gamma-butyraldehyde + H2O + NAD+ <=> Gamma-glutamyl-gamma aminobutyric acid + 2 H+ + NADH  (cytosol)
   Genes: k141_169_47

Subsystem: Alternate Carbon and Nitrogen source, Amines and Polyamines Metabolism